AGORA2 Escherichia coli 199900 1: Methane metabolism
Organism: Escherichia coli 199900 1
5 reactions and 8 genes.

1. 6-phospho-3-hexuloisomerase (6P3HXI), EC 5.3.1.27
   D-arabino-6-Phospho-hex-3-ulose <=> D-Fructose 6-phosphate  (cytosol)
   Genes: WP_001149581.1 or WP_001739692.1 or EC1999001_RS04580 or WP_001739805.1
   MetaNetX MNXR85335

2. alpha,beta-Dihydroxyethyl-TPP:formaldehyde glycolaldehydetransferase (FALDGAT)
   alpha,beta-Dihydroxyethyl-ThDP + formaldehyde <=> glycerone + H+ + Thiamine diphosphate  (cytosol)
   Genes: WP_001678129.1

3. D-Xylulose-5-phosphate:formaldehyde glycolaldehydetransferase (X5PGAT)
   formaldehyde + D-xylulose 5-phosphate(2-) <=> glycerone + Glyceraldehyde 3-phosphate  (cytosol)
   Genes: WP_001678129.1

4. formaldehyde dehydrogenase (FALDH2), EC 1.1.1, 1.1.1.284
   hydroxymethylglutathione + NAD+ <=> S-formylglutathionate(1-) + H+ + NADH  (cytosol)
   Genes: EC1999001_RS19795 or WP_001739130.1
   MetaNetX MNXR2062

5. S-(hydroxymethyl)glutathione:NADP+ oxidoreductase (SHMGTyOX), EC 1.1.1.284
   S-(hydroxymethyl)glutathione(1-) + NADP+ <=> S-formylglutathionate(1-) + H+ + NADPH  (cytosol)
   Genes: WP_000646150.1 or (WP_001739130.1 or EC1999001_RS19795)
   MetaNetX MNXR8605